Mannose type O-glycan biosynthesis - Cutibacterium acnes KPA171202
KEGG pathway pac00515
Organism: Cutibacterium acnes KPA171202 (Prokaryotes > Bacteria > Actinomycetota > Cutibacterium)
Derived from the reference map by orthology, which does not show that the pathway is active here.
Class: Metabolism > Glycan biosynthesis and metabolism

Biosynthesis of mammalian O-mannosyl glycans is initiated by the transfer of mannose from mannose-P-Dol to serine or threonine residue, followed by extensions with N-acetylglucosamine (GlcNAc) and galactose (Gal) to generate core M1, M2 and M3 glycans. Core M1 and M2 glycans can then be further attached by fucose residues, sialic acid terminals and sulfatded glucuroinc acid terminals. Core M3 glycan is involved in the synthesis of alpha-dystroglycan, a heavily glycosylated protein found in muscle and brain tissues. Core M3 glycan contains a tandem repeat of ribitol 5-phosphate (Rbo5P) and -alpha3-GlcA-beta3-Xyl- repeating structures. Defects of genes encoding core glycans and modified core M3 glycans are associated with various congenital diseases, such as muscular dystrophies caused by reduced O-mannosylation of alpha-dystroglycan in skeletal muscles.

## Reactions
Dolichyl phosphate D-mannose + [Protein]-L-serine => (Man)1 (Ser/Thr)1. Dolichyl phosphate D-mannose + [Protein]-L-serine <=> Dolichyl phosphate + G13027 (R07620, EC 2.4.1.109). Catalysed by dolichyl-phosphate-mannose-protein mannosyltransferase: PPA0523.
